Membrane bioenergetics in an organism or community that the file does not name
Subsystem of SRR9220487.asm1 (Gibbons-Lab/2021_microbiome_course_data), a genome-scale metabolic model of an organism or community that the file does not name. It holds 5 reactions and 15 genes.
The model file names no subsystems; reactions are grouped by the subsystem or pathway that their identifiers have in BiGG, VMH, KEGG or MetaCyc, so a group may be only a fragment of its pathway.

reaction | equation | compartment | EC | gene rule | PMID
CYTB_B2: Menaquinol oxidase  71 protons | 2 H+ [cytosol] + Menaquinol 7 [cytosol] + 0.5 O2 [cytosol] -> H2O [cytosol] + 2 H+ [extracellular space] + Menaquinone 7 [cytosol] | several | - | (k141_108_39 and k141_25_58) or (k141_121_68 and k141_121_69) or (k141_108_39 and k141_25_58 and k141_99_45 and k141_99_46) | -
CYTB_B3: Menauinol oxidase  72 protons | 4 H+ [cytosol] + Menaquinol 7 [cytosol] + 0.5 O2 [cytosol] -> H2O [cytosol] + 4 H+ [extracellular space] + Menaquinone 7 [cytosol] | several | - | k141_121_67 and k141_121_68 and k141_121_69 | -
FMNRy: FMN reductase  NADPH dependent | FMN C17H19N4O9P + H+ + NADPH -> Flavin mononucleotide reduced C17H21N4O9P + NADP+ | cytosol | - | k141_99_81 | -
HEMEOS_1: Heme O synthase | Farnesyl diphosphate + H2O + Protoheme -> Heme O C49H56FeN4O5 + Diphosphate | cytosol | 2.5.1.- | k141_121_71 | -
NTR3B: Nitrate reductase | 2 H+ [cytosol] + Menaquinol 7 [cytosol] + Nitrate [cytosol] -> H2O [cytosol] + 2 H+ [extracellular space] + Menaquinone 7 [cytosol] + Nitrite [cytosol] | several | - | k141_53_118 or (k141_53_118 and k141_91_194) or (k141_152_44 and k141_152_46 and k141_152_47) or (k141_152_45 and k141_152_46 and k141_152_47) | -